Organism: Mus musculus
Category: Metabolic
Propagated by homology from PW024336

Description
A triglyceride (TG, triacylglycerol, TAG, or triacylglyceride) is an ester derived from glycerol and three fatty acids. Triglycerides are the main constituents of body fat in humans and other animals, as well as vegetable fat. They are also present in the blood to enable the bidirectional transference of adipose fat and blood glucose from the liver, and are a major component of human skin oils. (Wikipedia) De novo biosynthesis of triglycerides is also known as the phosphatidic acid pathway, and it is mainly associated with the liver and adipose tissue. All membrane-localized enzymes are coloured dark green in the image. First, dihydroxyacetone phosphate (or glycerone phosphate) from glycolysis is used by the cytosolic enzyme glycerol-3-phosphate dehydrogenase [NAD(+)] to synthesize sn-glycerol 3-phosphate. Second, the mitochondrial outer membrane enzyme glycerol-3-phosphate acyltransferase esterifies an acyl-group to the sn-1 position of sn-glycerol 3-phosphate to form 1-acyl-sn-glycerol 3-phosphate (lysophosphatidic acid or LPA). The next three steps are localized to the endoplasmic reticulum membrane. The enzyme 1-acyl-sn-glycerol-3-phosphate acyltransferase converts LPA into phosphatidic acid (1,2-diacyl-sn-glycerol 3-phosphate) by esterifying an acyl-group to the sn-2 position of the glycerol backbone. Next, magnesium-dependent phosphatidate phosphatase catalyzes the conversion of phosphatidic acid into diacylglycerol. Last, the enzyme diacylglycerol O-acyltransferase synthesizes triacylglycerol from diacylglycerol and a fatty acyl-CoA.

Reactions among these elements
1. Dihydroxyacetone phosphate + NADH => Glycerol 3-phosphate + NAD; catalysed by Glycerol-3-phosphate dehydrogenase [NAD(+)], cytoplasmic (Gpd1)
2. Erucoyl-CoA + Glycerol 3-phosphate => Coenzyme A + LysoPA(22:1(13Z)/0:0); catalysed by Glycerol-3-phosphate acyltransferase (Gpam)
3. LysoPA(22:1(13Z)/0:0) + Eicosanoyl-CoA => Coenzyme A + PA(22:1(13Z)/20:0); catalysed by 1-Acyl-sn-glycerol-3-phosphate acyltransferase
4. PA(22:1(13Z)/20:0) + Water => DG(22:1(13Z)/20:0/0:0) + Phosphate; catalysed by Phosphatidate phosphatase
5. DG(22:1(13Z)/20:0/0:0) + Adrenoyl-CoA => TG(22:1(13Z)/20:0/22:4(7Z,10Z,13Z,16Z)) + Coenzyme A; catalysed by Diacylglycerol O-acyltransferase

Proteins
Glycerol-3-phosphate dehydrogenase [NAD(+)], cytoplasmic (Gpd1, P13707); Glycerol-3-phosphate dehydrogenase [NAD(+)], cytoplasmic (Gpd1, Q5DTS5); Glycerol-3-phosphate acyltransferase; 1-acyl-sn-glycerol-3-phosphate acyltransferase

Genes in the diagram
Gpam, Agpat1, Lpin1, Dgat1

Metabolites
Adrenoyl-CoA; Coenzyme A; DG(22:1(13Z)/20:0/0:0); Dihydroxyacetone phosphate; Eicosanoyl-CoA; Erucoyl-CoA; Glycerol 3-phosphate; Hydrogen Ion; LysoPA(22:1(13Z)/0:0); NAD; NADH; PA(22:1(13Z)/20:0); Phosphate; TG(22:1(13Z)/20:0/22:4(7Z,10Z,13Z,16Z)); Water

Pathway: De Novo Triacylglycerol Biosynthesis TG(22:1(13Z)/20:0/22:4(7Z,10Z,13Z,16Z)) (PW138492)